Exchange and demand reactions in an organism or community that the file does not name
Subsystem of YT_bin_22_pep (JianfengLiu1/Biohydrogen_GEMs_iMeta), a genome-scale metabolic model of an organism or community that the file does not name. It holds 6 reactions.

Boundary reactions, extracellular space, both ways: Trans 4 Hydroxy L proline; D-Galactarate; Alpha,alpha'-Trehalose 6-phosphate.

Boundary reactions, cytosol, leaves the system: 5-Methylthio-5-deoxy-D-ribulose 1-phosphate; 2-Octaprenyl-6-hydroxyphenol; Aminoacetaldehyde.